# Metabolic pathways - Lynx rufus (bobcat) (part 4 of 14)
KEGG pathway lruf01100
Organism: Lynx rufus (bobcat) (Eukaryotes > Animals > Mammals > Carnivora)
Projected from a reference pathway through KEGG orthologs, so not all of it need apply to this organism.

[Steroid hormone biosynthesis, cholesterol => pregnenolone => progesterone (module M00107, complete in this genome)]
2. 20alpha-Hydroxycholesterol <=> 20alpha,22beta-Dihydroxycholesterol. 20alpha-Hydroxycholesterol + Oxygen + 2 Reduced adrenal ferredoxin + 2 H+ <=> 20alpha,22beta-Dihydroxycholesterol + H2O + 2 Oxidized adrenal ferredoxin (R04854, EC 1.14.15.6). Catalysed by cholesterol monooxygenase (side-chain-cleaving): 124508027.
3. From the substrate of step 1: Cholesterol <=> 22(R)-Hydroxycholesterol. Cholesterol + Oxygen + 2 Reduced adrenal ferredoxin + 2 H+ <=> 22(R)-Hydroxycholesterol + H2O + 2 Oxidized adrenal ferredoxin (R02723, EC 1.14.15.6). Catalysed by cholesterol monooxygenase (side-chain-cleaving): 124508027.
4. 22(R)-Hydroxycholesterol <=> 20alpha,22beta-Dihydroxycholesterol. 22(R)-Hydroxycholesterol + Oxygen + 2 Reduced adrenal ferredoxin + 2 H+ <=> 20alpha,22beta-Dihydroxycholesterol + H2O + 2 Oxidized adrenal ferredoxin (R04855, EC 1.14.15.6). Catalysed by cholesterol monooxygenase (side-chain-cleaving): 124508027.
5. 20alpha,22beta-Dihydroxycholesterol <=> Pregnenolone. 20alpha,22beta-Dihydroxycholesterol + Oxygen + 2 Reduced adrenal ferredoxin + 2 H+ <=> 4-Methylpentanal + Pregnenolone + 2 H2O + 2 Oxidized adrenal ferredoxin (R03933, EC 1.14.15.6). Catalysed by cholesterol monooxygenase (side-chain-cleaving): 124508027.
6. Pregnenolone <=> Progesterone. Pregnenolone + NAD+ <=> Progesterone + NADH + H+ (R02216, EC 1.1.1.145, 5.3.3.1). Catalysed by 3beta-hydroxy-Delta5-steroid dehydrogenase / steroid Delta-isomerase: 124514119.

[C19/C18-Steroid hormone biosynthesis, pregnenolone => androstenedione => estrone (module M00110, complete in this genome)]
1. Pregnenolone <=> 17alpha-Hydroxypregnenolone. Reaction R03783 (124507106), as in step 1 of module M00977.
2. 17alpha-Hydroxypregnenolone <=> Dehydroepiandrosterone. 17alpha-Hydroxypregnenolone + [Reduced NADPH---hemoprotein reductase] + Oxygen <=> Dehydroepiandrosterone + Acetate + [Oxidized NADPH---hemoprotein reductase] + H2O (R08517, EC 1.14.14.32). Catalysed by steroid 17alpha-monooxygenase / 17alpha-hydroxyprogesterone deacetylase: 124507106.
3. Dehydroepiandrosterone <=> Androstenedione. Dehydroepiandrosterone + NAD+ <=> Androstenedione + NADH + H+ (R01837, EC 1.1.1.145, 5.3.3.1). Catalysed by 3beta-hydroxy-Delta5-steroid dehydrogenase / steroid Delta-isomerase: 124514119.
4. Androstenedione <=> 19-Hydroxyandrost-4-ene-3,17-dione. Androstenedione + [Reduced NADPH---hemoprotein reductase] + Oxygen <=> 19-Hydroxyandrost-4-ene-3,17-dione + [Oxidized NADPH---hemoprotein reductase] + H2O (R01840, EC 1.14.14.14). Catalysed by aromatase: 124508055.
5. 19-Hydroxyandrost-4-ene-3,17-dione <=> 19-Oxoandrost-4-ene-3,17-dione. 19-Hydroxyandrost-4-ene-3,17-dione + [Reduced NADPH---hemoprotein reductase] + Oxygen <=> 19-Oxoandrost-4-ene-3,17-dione + [Oxidized NADPH---hemoprotein reductase] + 2 H2O (R04759, EC 1.14.14.14). Catalysed by aromatase: 124508055.
6. 19-Oxoandrost-4-ene-3,17-dione <=> Estrone. 19-Oxoandrost-4-ene-3,17-dione + Oxygen + [Reduced NADPH---hemoprotein reductase] <=> Estrone + Formate + [Oxidized NADPH---hemoprotein reductase] + H2O (R02351, EC 1.14.14.14). Catalysed by aromatase: 124508055.

[Pyrimidine degradation, uracil => beta-alanine, thymine => 3-aminoisobutanoate (module M00046, complete in this genome)]
1. Uracil <=> 5,6-Dihydrouracil. 5,6-Dihydrouracil + NADP+ <=> Uracil + NADPH + H+ (R00978, EC 1.3.1.2). Catalysed by dihydropyrimidine dehydrogenase (NADP+): DPYD (124515401).
2. 5,6-Dihydrouracil <=> 3-Ureidopropionate. 5,6-Dihydrouracil + H2O <=> 3-Ureidopropionate (R02269, EC 3.5.2.2). Catalysed by dihydropyrimidinase: DPYS (124519038).
3. 3-Ureidopropionate <=> beta-Alanine. 3-Ureidopropionate + H2O <=> beta-Alanine + CO2 + Ammonia (R00905, EC 3.5.1.6). Catalysed by beta-ureidopropionase: UPB1 (124518415).
4. New starting compound: Thymine <=> (R)-5,6-Dihydrothymine. (R)-5,6-Dihydrothymine + NADP+ <=> Thymine + NADPH + H+ (R01415, EC 1.3.1.2). Catalysed by dihydropyrimidine dehydrogenase (NADP+): DPYD.
5. (R)-5,6-Dihydrothymine <=> (R)-3-Ureidoisobutyrate. (R)-5,6-Dihydrothymine + H2O <=> (R)-3-Ureidoisobutyrate (R03055, EC 3.5.2.2). Catalysed by dihydropyrimidinase: DPYS.
6. (R)-3-Ureidoisobutyrate <=> (R)-3-Amino-2-methylpropanoate. (R)-3-Ureidoisobutyrate + H2O <=> (R)-3-Amino-2-methylpropanoate + CO2 + Ammonia (R04666, EC 3.5.1.6). Catalysed by beta-ureidopropionase: UPB1.

[O-glycan biosynthesis, mucin type core (module M00056, complete in this genome)]
1. [Protein]-L-serine + UDP-N-acetyl-D-galactosamine <=> Tn antigen. UDP-N-acetyl-D-galactosamine + [Protein]-L-serine <=> UDP + Tn antigen (R05907, EC 2.4.1.41). Catalysed by polypeptide N-acetylgalactosaminyltransferase: GALNT17 (124519216), GALNT10 (124520998), GALNT9 (124527809).
2. Tn antigen <=> Thomsen-Friedenreich antigen. UDP-D-galactose + Tn antigen <=> UDP + Thomsen-Friedenreich antigen (R05908, EC 2.4.1.122). Catalysed by glycoprotein-N-acetylgalactosamine 3-beta-galactosyltransferase: C1GALT1 (124523139); C1GALT1-specific chaperone 1: C1GALT1C1 (124514000).
3. Thomsen-Friedenreich antigen <=> (Gal)1 (GalNAc)1 (GlcNAc)1 (Ser/Thr)1. UDP-N-acetyl-D-glucosamine + Thomsen-Friedenreich antigen <=> UDP + G00025 (R05912, EC 2.4.1.102). Catalysed by beta-1,3-galactosyl-O-glycosyl-glycoprotein beta-1,6-N-acetylglucosaminyltransferase: GCNT1 (124528625); N-acetylglucosaminyltransferase 3, mucin type: GCNT3 (124508331); beta-1,6-N-acetylglucosaminyltransferase 4: GCNT4 (124518159).
4. From the product of step 1: Tn antigen <=> (GalNAc)1 (GlcNAc)1 (Ser/Thr)1. UDP-N-acetyl-D-glucosamine + Tn antigen <=> UDP + G00028 (R05909, EC 2.4.1.147). Catalysed by acetylgalactosaminyl-O-glycosyl-glycoprotein beta-1,3-N-acetylglucosaminyltransferase: B3GNT6 (124504814).
5. (GalNAc)1 (GlcNAc)1 (Ser/Thr)1 <=> (GalNAc)1 (GlcNAc)2 (Ser/Thr)1. UDP-N-acetyl-D-glucosamine + G00028 <=> UDP + G00029 (R05915, EC 2.4.1.148). Catalysed by N-acetylglucosaminyltransferase 3, mucin type: GCNT3.
6. From the product of step 1: Tn antigen <=> (GalNAc)1 (GlcNAc)1 (Ser/Thr)1. UDP-N-acetyl-D-glucosamine + Tn antigen <=> UDP + G00031 (R05910, EC 2.4.1.102). Catalysed by beta-1,3-galactosyl-O-glycosyl-glycoprotein beta-1,6-N-acetylglucosaminyltransferase: GCNT1.

[Tyrosine degradation, tyrosine => homogentisate (module M00044, complete in this genome)]
1. L-Tyrosine <=> 3-(4-Hydroxyphenyl)pyruvate. L-Tyrosine + 2-Oxoglutarate <=> 3-(4-Hydroxyphenyl)pyruvate + L-Glutamate (R00734, EC 2.6.1.1, 2.6.1.5). Catalysed by tyrosine aminotransferase: TAT; aspartate aminotransferase, cytoplasmic: GOT1 (124507047), GOT1L1 (124520023); aspartate aminotransferase, mitochondrial: GOT2 (124511357). Alternatively: L-Tyrosine + H2O + Oxygen <=> 3-(4-Hydroxyphenyl)pyruvate + Ammonia + Hydrogen peroxide (R00729, EC 1.4.3.2). Catalysed by L-amino-acid oxidase: IL4I1 (124510891), 124514368.
2. 3-(4-Hydroxyphenyl)pyruvate <=> Homogentisate. 3-(4-Hydroxyphenyl)pyruvate + Oxygen <=> Homogentisate + CO2 (R02521, EC 1.13.11.27). Catalysed by 4-hydroxyphenylpyruvate dioxygenase: HPD (124518408).
3. Homogentisate <=> 4-Maleylacetoacetate. Homogentisate + Oxygen <=> 4-Maleylacetoacetate (R02519, EC 1.13.11.5). Catalysed by homogentisate 1,2-dioxygenase: HGD (124526563).
4. 4-Maleylacetoacetate <=> 4-Fumarylacetoacetate (R03181, EC 5.2.1.2). Catalysed by maleylacetoacetate isomerase: GSTZ1 (124512613).
5. 4-Fumarylacetoacetate <=> Acetoacetate + Fumarate. Acetoacetate + Fumarate <=> 4-Fumarylacetoacetate + H2O (R01364, EC 3.7.1.2). Catalysed by fumarylacetoacetase: FAH (124517209).

[Tetrahydrobiopterin biosynthesis, GTP => BH4 (module M00842, complete in this genome)]
1. GTP <=> Formamidopyrimidine nucleoside triphosphate. GTP + H2O <=> Formamidopyrimidine nucleoside triphosphate (R00428, EC 3.5.4.16). Catalysed by GTP cyclohydrolase IA: GCH1 (124512175).
2. Formamidopyrimidine nucleoside triphosphate <=> 2,5-Diaminopyrimidine nucleoside triphosphate. Formamidopyrimidine nucleoside triphosphate + H2O <=> 2,5-Diaminopyrimidine nucleoside triphosphate + Formate (R05046, EC 3.5.4.16). Catalysed by GTP cyclohydrolase IA: GCH1.
3. 2,5-Diaminopyrimidine nucleoside triphosphate <=> 2,5-Diamino-6-(5'-triphosphoryl-3',4'-trihydroxy-2'-oxopentyl)-amino-4-oxopyrimidine (R05048, EC 3.5.4.16). Catalysed by GTP cyclohydrolase IA: GCH1.
4. 2,5-Diamino-6-(5'-triphosphoryl-3',4'-trihydroxy-2'-oxopentyl)-amino-4-oxopyrimidine <=> 7,8-Dihydroneopterin 3'-triphosphate. 7,8-Dihydroneopterin 3'-triphosphate + H2O <=> 2,5-Diamino-6-(5'-triphosphoryl-3',4'-trihydroxy-2'-oxopentyl)-amino-4-oxopyrimidine (R04639, EC 3.5.4.16). Catalysed by GTP cyclohydrolase IA: GCH1.
5. 7,8-Dihydroneopterin 3'-triphosphate <=> 6-Pyruvoyltetrahydropterin. 7,8-Dihydroneopterin 3'-triphosphate <=> 6-Pyruvoyltetrahydropterin + Triphosphate (R04286, EC 4.2.3.12). Catalysed by 6-pyruvoyltetrahydropterin/6-carboxytetrahydropterin synthase: PTS (124505497).
6. 6-Pyruvoyltetrahydropterin <=> Tetrahydrobiopterin. Tetrahydrobiopterin + 2 NADP+ <=> 6-Pyruvoyltetrahydropterin + 2 NADPH + 2 H+ (R08208, EC 1.1.1.153). Catalysed by sepiapterin reductase: SPR (124504044).

[Pyrimidine deoxyribonucleotide biosynthesis, UDP => dTTP (module M00938, complete in this genome)]
1. UDP <=> dUDP. Reaction R02018 (RRM1, RRM2, RRM2B), as in step 7 of module M00053.
2. dUDP <=> dUTP. Reaction R02331 (NME7, 124512815, 124513221, 124513222, NME6, NME3, NME4, AK9), as in step 8 of module M00053.
3. dUTP <=> dUMP. dUTP + H2O <=> dUMP + Diphosphate (R02100, EC 3.6.1.23). Catalysed by dUTP diphosphatase: DUT (124508611), 124521617.
4. dUMP <=> dTMP. dUMP + 5,10-Methylenetetrahydrofolate <=> Dihydrofolate + dTMP (R02101, EC 2.1.1.45). Catalysed by thymidylate synthase: TYMS (124517594).
5. dTMP <=> dTDP. ATP + dTMP <=> ADP + dTDP (R02094, EC 2.7.4.9). Catalysed by dTMP kinase: DTYMK (124516339).
6. dTDP <=> dTTP. ATP + dTDP <=> ADP + dTTP (R02093, EC 2.7.4.6). Catalysed by nucleoside-diphosphate kinase: NME7, 124512815, 124513221, 124513222, NME6, NME3, NME4; adenylate/nucleoside-diphosphate kinase: AK9.

[CMP-Neu5Ac/Neu5Gc biosynthesis, animals, UDP-GlcNAc => CMP-Neu5Ac => CMP-Neu5Gc (module M00955, complete in this genome)]
1. UDP-N-acetyl-alpha-D-glucosamine <=> N-Acetyl-D-mannosamine. UDP-N-acetyl-alpha-D-glucosamine + H2O <=> N-Acetyl-D-mannosamine + UDP (R00414, EC 3.2.1.183). Catalysed by bifunctional UDP-N-acetylglucosamine 2-epimerase / N-acetylmannosamine kinase: GNE (124501832).
2. N-Acetyl-D-mannosamine <=> N-Acetyl-D-mannosamine 6-phosphate. ATP + N-Acetyl-D-mannosamine <=> ADP + N-Acetyl-D-mannosamine 6-phosphate (R02705, EC 2.7.1.60). Catalysed by bifunctional UDP-N-acetylglucosamine 2-epimerase / N-acetylmannosamine kinase: GNE.
3. N-Acetyl-D-mannosamine 6-phosphate <=> N-Acetylneuraminate 9-phosphate. N-Acetylneuraminate 9-phosphate + Orthophosphate <=> N-Acetyl-D-mannosamine 6-phosphate + Phosphoenolpyruvate + H2O (R04435, EC 2.5.1.56, 2.5.1.57). Catalysed by sialic acid synthase: NANS (124502196).
4. N-Acetylneuraminate 9-phosphate <=> N-Acetylneuraminate. N-Acetylneuraminate 9-phosphate + H2O <=> N-Acetylneuraminate + Orthophosphate (R01805, EC 3.1.3.29). Catalysed by N-acylneuraminate-9-phosphatase: NANP (124503738).
5. N-Acetylneuraminate <=> CMP-N-acetylneuraminate. CTP + N-Acetylneuraminate <=> Diphosphate + CMP-N-acetylneuraminate (R01117, EC 2.7.7.43). Catalysed by N-acylneuraminate/3-deoxy-D-glycero-D-galacto-nononate cytidylyltransferase: CMAS (124501645).
6. CMP-N-acetylneuraminate <=> CMP-N-glycoloylneuraminate. CMP-N-acetylneuraminate + 2 Ferrocytochrome b5 + Oxygen + 2 H+ <=> CMP-N-glycoloylneuraminate + 2 Ferricytochrome b5 + H2O (R01115, EC 1.14.18.2). Catalysed by CMP-N-acetylneuraminate monooxygenase: 124528930.

[C19-Steroid hormone biosynthesis, pregnenolone => testosterone => dihydrotestosterone (module M00976, complete in this genome)]
1. Pregnenolone <=> 17alpha-Hydroxypregnenolone. Reaction R03783 (124507106), as in step 1 of module M00977.
2. 17alpha-Hydroxypregnenolone <=> Dehydroepiandrosterone. Reaction R08517 (124507106), as in step 2 of module M00110.
3. Dehydroepiandrosterone <=> Androstenedione. Reaction R01837 (124514119), as in step 3 of module M00110.
4. Androstenedione <=> Testosterone. Testosterone + NAD+ <=> Androstenedione + NADH + H+ (R01836, EC 1.1.1.239, 1.1.1.51). Catalysed by aldo-keto reductase family 1 member C3: 124502362; 17beta-estradiol 17-dehydrogenase / 3alpha(17beta)-hydroxysteroid dehydrogenase (NAD+): HSD17B2 (124510729); 17beta-estradiol 17-dehydrogenase / all-trans-retinol dehydrogenase (NAD+) / 3alpha(17beta)-hydroxysteroid dehydrogenase (NAD+): HSD17B6; 17beta-estradiol 17-dehydrogenase / 3alpha(17beta)-hydroxysteroid dehydrogenase (NAD+) / 3-oxoacyl-[acyl-carrier protein] reductase alpha subunit: HSD17B8 (124528139). Alternatively: Testosterone + NADP+ <=> Androstenedione + NADPH + H+ (R01838, EC 1.1.1.51, 1.1.1.64). Catalysed by aldo-keto reductase family 1 member C3: 124502362; testosterone 17beta-dehydrogenase (NADP+): HSD17B3.
5. Testosterone <=> Dihydrotestosterone. Dihydrotestosterone + NADP+ <=> Testosterone + NADPH + H+ (R02497, EC 1.3.1.22). Catalysed by 3-oxo-5-alpha-steroid 4-dehydrogenase 1: SRD5A1; 3-oxo-5-alpha-steroid 4-dehydrogenase 2: SRD5A2 (124503799); 3-oxo-5-alpha-steroid 4-dehydrogenase 3 / polyprenol reductase: SRD5A3 (124520750).

[C21-Steroid hormone biosynthesis, progesterone => cortisol/cortisone (module M00109, complete in this genome)]
1. Progesterone <=> 17alpha-Hydroxyprogesterone. Progesterone + [Reduced NADPH---hemoprotein reductase] + Oxygen <=> 17alpha-Hydroxyprogesterone + [Oxidized NADPH---hemoprotein reductase] + H2O (R02211, EC 1.14.14.19). Catalysed by steroid 17alpha-monooxygenase / 17alpha-hydroxyprogesterone deacetylase: 124507106.
2. 17alpha-Hydroxyprogesterone <=> 11-Deoxycortisol. 17alpha-Hydroxyprogesterone + [Reduced NADPH---hemoprotein reductase] + Oxygen <=> 11-Deoxycortisol + [Oxidized NADPH---hemoprotein reductase] + H2O (R03326, EC 1.14.14.16). Catalysed by steroid 21-monooxygenase: 124528377.
3. 11-Deoxycortisol <=> Cortisol. 11-Deoxycortisol + 2 Reduced ferredoxin + Oxygen + 2 H+ <=> Cortisol + 2 Oxidized ferredoxin + H2O (R02843, EC 1.14.15.4). Catalysed by steroid 11beta-monooxygenase: 124507499, 124507515.
4. Cortisol <=> Cortisone. Cortisol + NAD+ <=> Cortisone + NADH + H+ (R02834, EC 1.1.1.-). Catalysed by corticosteroid 11-beta-dehydrogenase isozyme 2: HSD11B2 (124511397). Alternatively: Cortisol + NADP+ <=> Cortisone + NADPH + H+ (R02836, EC 1.1.1.146). Catalysed by corticosteroid 11-beta-dehydrogenase isozyme 1: HSD11B1 (124510086), HSD11B1L (124524747).

[Urea cycle (module M00029, complete in this genome)]
1. Ammonia <=> Carbamoyl phosphate. 2 ATP + Ammonia + CO2 + H2O <=> 2 ADP + Orthophosphate + Carbamoyl phosphate (R00149, EC 6.3.4.16). Catalysed by carbamoyl-phosphate synthase (ammonia): CPS1 (124515815).
2. Carbamoyl phosphate + L-Ornithine <=> L-Citrulline. Carbamoyl phosphate + L-Ornithine <=> Orthophosphate + L-Citrulline (R01398, EC 2.1.3.3). Catalysed by ornithine carbamoyltransferase: OTC (124509683).
3. L-Citrulline + L-Aspartate <=> N-(L-Arginino)succinate. ATP + L-Citrulline + L-Aspartate <=> AMP + Diphosphate + N-(L-Arginino)succinate (R01954, EC 6.3.4.5). Catalysed by argininosuccinate synthase: ASS1 (124527018).
4. N-(L-Arginino)succinate <=> L-Arginine + Fumarate. N-(L-Arginino)succinate <=> Fumarate + L-Arginine (R01086, EC 4.3.2.1). Catalysed by argininosuccinate lyase: ASL (124519340).
5. L-Arginine <=> L-Ornithine + Urea. L-Arginine + H2O <=> L-Ornithine + Urea (R00551, EC 3.5.3.1). Catalysed by arginase: ARG2 (124512096), ARG1 (124529080).

[Guanine ribonucleotide biosynthesis, IMP => GDP,GTP (module M00050, complete in this genome)]
1. IMP <=> Xanthosine 5'-phosphate. IMP + NAD+ + H2O <=> Xanthosine 5'-phosphate + NADH + H+ (R01130, EC 1.1.1.205). Catalysed by IMP dehydrogenase: IMPDH2 (124522914), IMPDH1 (124524115).
2. Xanthosine 5'-phosphate <=> GMP. ATP + Xanthosine 5'-phosphate + Ammonia <=> AMP + Diphosphate + GMP (R01230, EC 6.3.5.2). Catalysed by GMP synthase (glutamine-hydrolysing): GMPS (124526554). Alternatively: ATP + Xanthosine 5'-phosphate + L-Glutamine + H2O <=> AMP + Diphosphate + GMP + L-Glutamate (R01231, EC 6.3.5.2). Catalysed by GMP synthase (glutamine-hydrolysing): GMPS.
3. GMP <=> GDP. ATP + GMP <=> ADP + GDP (R00332, EC 2.7.4.8). Catalysed by guanylate kinase: GUK1 (124514343).
4. GDP <=> GTP. ATP + GDP <=> ADP + GTP (R00330, EC 2.7.4.6). Catalysed by nucleoside-diphosphate kinase: NME7, 124512815, 124513221, 124513222, NME6, NME3, NME4; adenylate/nucleoside-diphosphate kinase: AK9.

[Pyrimidine ribonucleotide biosynthesis, UMP => UDP/UTP,CDP/CTP (module M00052, complete in this genome)]
1. UMP <=> UDP. ATP + UMP <=> ADP + UDP (R00158, EC 2.7.4.14). Catalysed by UMP-CMP kinase: CMPK1 (124515953); UMP-CMP kinase 2, mitochondrial: CMPK2 (124503266).
2. UDP <=> UTP. ATP + UDP <=> ADP + UTP (R00156, EC 2.7.4.6). Catalysed by nucleoside-diphosphate kinase: NME7, 124512815, 124513221, 124513222, NME6, NME3, NME4; adenylate/nucleoside-diphosphate kinase: AK9.
3. UTP <=> CTP. ATP + UTP + Ammonia <=> ADP + Orthophosphate + CTP (R00571, EC 6.3.4.2). Catalysed by CTP synthase: CTPS2 (124509379), CTPS1 (124515957). Alternatively: ATP + UTP + L-Glutamine + H2O <=> ADP + Orthophosphate + CTP + L-Glutamate (R00573, EC 6.3.4.2). Catalysed by CTP synthase: CTPS2, CTPS1.
4. CTP <=> CDP. ATP + CDP <=> ADP + CTP (R00570, EC 2.7.4.6). Catalysed by nucleoside-diphosphate kinase: NME7, 124512815, 124513221, 124513222, NME6, NME3, NME4; adenylate/nucleoside-diphosphate kinase: AK9.

[C1-unit interconversion, eukaryotes (module M00141, complete in this genome)]
1. Tetrahydrofolate <=> 5,10-Methylenetetrahydrofolate. 5,10-Methylenetetrahydrofolate + Glycine + H2O <=> Tetrahydrofolate + L-Serine (R00945, EC 2.1.2.1). Catalysed by glycine hydroxymethyltransferase: SHMT2 (124502327), SHMT1 (124519587).
2. 5,10-Methylenetetrahydrofolate <=> 5,10-Methenyltetrahydrofolate. 5,10-Methylenetetrahydrofolate + NADP+ <=> 5,10-Methenyltetrahydrofolate + NADPH (R01220, EC 1.5.1.5). Catalysed by methylenetetrahydrofolate dehydrogenase (NADP+) / methenyltetrahydrofolate cyclohydrolase / formyltetrahydrofolate synthetase: MTHFD1 (124512125). Alternatively: 5,10-Methylenetetrahydrofolate + NAD+ <=> 5,10-Methenyltetrahydrofolate + NADH (R01218, EC 1.5.1.15). Catalysed by methylenetetrahydrofolate dehydrogenase(NAD+) / 5,10-methenyltetrahydrofolate cyclohydrolase: MTHFD2 (124504138).
3. 5,10-Methenyltetrahydrofolate <=> 10-Formyltetrahydrofolate. 5,10-Methenyltetrahydrofolate + H2O <=> 10-Formyltetrahydrofolate + H+ (R01655, EC 3.5.4.9). Catalysed by methylenetetrahydrofolate dehydrogenase (NADP+) / methenyltetrahydrofolate cyclohydrolase / formyltetrahydrofolate synthetase: MTHFD1; methylenetetrahydrofolate dehydrogenase(NAD+) / 5,10-methenyltetrahydrofolate cyclohydrolase: MTHFD2.
4. 10-Formyltetrahydrofolate <=> Tetrahydrofolate. Tetrahydrofolate + Formate + ATP <=> ADP + Orthophosphate + 10-Formyltetrahydrofolate (R00943, EC 6.3.4.3). Catalysed by methylenetetrahydrofolate dehydrogenase (NADP+) / methenyltetrahydrofolate cyclohydrolase / formyltetrahydrofolate synthetase: MTHFD1; monofunctional C1-tetrahydrofolate synthase, mitochondrial: MTHFD1L (124528810).

[Catecholamine biosynthesis, tyrosine => dopamine => noradrenaline => adrenaline (module M00042, complete in this genome)]
1. L-Tyrosine <=> 3,4-Dihydroxy-L-phenylalanine. L-Tyrosine + Oxygen <=> 3,4-Dihydroxy-L-phenylalanine + H2O (R00731, EC 1.14.18.1). Catalysed by tyrosinase: TYR (124504571). Alternatively: Tetrahydrobiopterin + L-Tyrosine + Oxygen <=> 3,4-Dihydroxy-L-phenylalanine + Dihydrobiopterin + H2O (R01815, EC 1.14.16.2). Catalysed by tyrosine 3-monooxygenase: TH (124527888).
2. 3,4-Dihydroxy-L-phenylalanine <=> Dopamine. 3,4-Dihydroxy-L-phenylalanine <=> Dopamine + CO2 (R02080, EC 4.1.1.28). Catalysed by aromatic-L-amino-acid/L-tryptophan decarboxylase: DDC (124524463).
3. Dopamine <=> L-Noradrenaline. Dopamine + 2 Ascorbate + Oxygen <=> L-Noradrenaline + 2 Monodehydroascorbate + H2O (R02535, EC 1.14.17.1). Catalysed by dopamine beta-monooxygenase: DBH (124522415).
4. L-Noradrenaline <=> L-Adrenaline. S-Adenosyl-L-methionine + L-Noradrenaline <=> S-Adenosyl-L-homocysteine + L-Adrenaline (R02533, EC 2.1.1.28). Catalysed by phenylethanolamine N-methyltransferase: PNMT (124513489).

[Pentose phosphate pathway, oxidative phase, glucose-6P => ribulose-5P (module M00006, complete in this genome)]
1. beta-D-Glucose 6-phosphate <=> D-Glucono-1,5-lactone 6-phosphate. beta-D-Glucose 6-phosphate + NADP+ <=> D-Glucono-1,5-lactone 6-phosphate + NADPH + H+ (R02736, EC 1.1.1.363, 1.1.1.49). Catalysed by glucose-6-phosphate 1-dehydrogenase: G6PD (124525845); hexose-6-phosphate dehydrogenase: H6PD (124514849). Alternatively: beta-D-Glucose 6-phosphate + NAD+ <=> D-Glucono-1,5-lactone 6-phosphate + NADH + H+ (R10907, EC 1.1.1.363). Catalysed by glucose-6-phosphate 1-dehydrogenase: G6PD.
2. D-Glucono-1,5-lactone 6-phosphate <=> 6-Phospho-D-gluconate. D-Glucono-1,5-lactone 6-phosphate + H2O <=> 6-Phospho-D-gluconate (R02035, EC 3.1.1.31). Catalysed by 6-phosphogluconolactonase: PGLS (124524029); hexose-6-phosphate dehydrogenase: H6PD.
3. 6-Phospho-D-gluconate <=> D-Ribulose 5-phosphate. 6-Phospho-D-gluconate + NADP+ <=> D-Ribulose 5-phosphate + CO2 + NADPH + H+ (R01528, EC 1.1.1.44). Catalysed by 6-phosphogluconate dehydrogenase: PGD (124514809). Alternatively: 6-Phospho-D-gluconate + NAD+ <=> D-Ribulose 5-phosphate + CO2 + NADH + H+ (R10221, EC 1.1.1.343). Catalysed by 6-phosphogluconate dehydrogenase: PGD.

[Coenzyme A biosynthesis, pantothenate => CoA (module M00120, complete in this genome)]
1. Pantothenate <=> D-4'-Phosphopantothenate. ATP + Pantothenate <=> ADP + D-4'-Phosphopantothenate (R03018, EC 2.7.1.33). Catalysed by type II pantothenate kinase: PANK1 (124506985), PANK3 (124520439).
2. D-4'-Phosphopantothenate <=> (R)-4'-Phosphopantothenoyl-L-cysteine. ATP + D-4'-Phosphopantothenate + L-Cysteine <=> AMP + Diphosphate + (R)-4'-Phosphopantothenoyl-L-cysteine (R04230, EC 6.3.2.51). Catalysed by phosphopantothenate---cysteine ligase (ATP): PPCS (124515959).
3. (R)-4'-Phosphopantothenoyl-L-cysteine <=> Pantetheine 4'-phosphate. (R)-4'-Phosphopantothenoyl-L-cysteine <=> Pantetheine 4'-phosphate + CO2 (R03269, EC 4.1.1.36). Catalysed by phosphopantothenoylcysteine decarboxylase: PPCDC (124508399).
4. Pantetheine 4'-phosphate <=> Dephospho-CoA. ATP + Pantetheine 4'-phosphate <=> Diphosphate + Dephospho-CoA (R03035, EC 2.7.7.3). Catalysed by phosphopantetheine adenylyltransferase / dephospho-CoA kinase: COASY (124522113).
5. Dephospho-CoA <=> CoA. ATP + Dephospho-CoA <=> ADP + CoA (R00130, EC 2.7.1.24). Catalysed by phosphopantetheine adenylyltransferase / dephospho-CoA kinase: COASY.

[Sphingosine biosynthesis (module M00099, complete in this genome)]
1. Palmitoyl-CoA <=> 3-Dehydrosphinganine. Palmitoyl-CoA + L-Serine <=> 3-Dehydrosphinganine + CoA + CO2 (R01281, EC 2.3.1.50). Catalysed by serine palmitoyltransferase: SPTLC3 (124502917), SPTLC2 (124512604), SPTLC1 (124527885).
2. 3-Dehydrosphinganine <=> Sphinganine. Sphinganine + NADP+ <=> 3-Dehydrosphinganine + NADPH + H+ (R02978, EC 1.1.1.102). Catalysed by 3-dehydrosphinganine reductase: KDSR (124517041).
3. Sphinganine <=> Dihydroceramide. Acyl-CoA + Sphinganine <=> CoA + Dihydroceramide (R06517, EC 2.3.1.291, 2.3.1.297, 2.3.1.298, 2.3.1.299). Catalysed by sphingoid base N-stearoyltransferase: CERS1 (124523045); sphingoid base N-palmitoyltransferase: CERS5 (124501461), CERS6 (124515850); very-long-chain ceramide synthase: CERS2 (124514449), CERS4 (124523586); very-long-chain ceramide synthase / ultra-long-chain ceramide synthase: CERS3 (124517427).
4. Dihydroceramide <=> N-Acylsphingosine. Dihydroceramide + 2 Ferrocytochrome b5 + Oxygen + 2 H+ <=> N-Acylsphingosine + 2 Ferricytochrome b5 + 2 H2O (R06519, EC 1.14.19.17). Catalysed by sphingolipid 4-desaturase/C4-monooxygenase: DEGS1 (124510317), DEGS2 (124512525).
5. N-Acylsphingosine <=> Sphingosine. N-Acylsphingosine + H2O <=> Fatty acid + Sphingosine (R01494, EC 3.5.1.23). Catalysed by alkaline ceramidase: ACER2 (124500997), ACER1 (124524527); acid ceramidase: ASAH1 (124520027); neutral ceramidase: ASAH2 (124518712).

[N-glycan precursor trimming (module M00073, complete in this genome)]
1. (Glc)3 (GlcNAc)2 (Man)9 (Asn)1 <=> (Glc)2 (GlcNAc)2 (Man)9 (Asn)1. H2O + G00009 <=> beta-D-Glucose + G00171 (R05979, EC 3.2.1.106). Catalysed by mannosyl-oligosaccharide glucosidase: MOGS (124503494).
2. (Glc)2 (GlcNAc)2 (Man)9 (Asn)1 <=> (Glc)1 (GlcNAc)2 (Man)9 (Asn)1. H2O + G00171 <=> D-Glucose + G00010 (R05980, EC 3.2.1.207). Catalysed by mannosyl-oligosaccharide alpha-1,3-glucosidase: GANAB (124504941).
3. (Glc)1 (GlcNAc)2 (Man)9 (Asn)1 <=> (GlcNAc)2 (Man)9 (Asn)1. H2O + G00010 <=> D-Glucose + G00011 (R05981, EC 3.2.1.207). Catalysed by mannosyl-oligosaccharide alpha-1,3-glucosidase: GANAB.
4. (GlcNAc)2 (Man)9 (Asn)1 <=> (GlcNAc)2 (Man)8 (Asn)1. H2O + G00011 <=> D-Mannose + G10694 (R06722, EC 3.2.1.209). Catalysed by endoplasmic reticulum Man9GlcNAc2 1,2-alpha-mannosidase: 124522323, 124522354.
5. (GlcNAc)2 (Man)8 (Asn)1 <=> (GlcNAc)2 (Man)5 (Asn)1. G10694 + 3 H2O <=> G00012 + 3 D-Mannose (R12479, EC 3.2.1.113). Catalysed by mannosyl-oligosaccharide alpha-1,2-mannosidase: MAN1C1 (124515010), MAN1A2 (124515057), MAN1A1 (124528670).

[Keratan sulfate degradation (module M00079, complete in this genome)]
1. Keratan sulfate <=> (Gal)2 (GlcNAc)2 (S)3. Reaction R07805. No gene is listed for this step.
2. (Gal)2 (GlcNAc)2 (S)3 <=> (Gal)2 (GlcNAc)2 (S)2. G01945 + H2O <=> G01977 + Sulfate (R07806, EC 3.1.6.4). Catalysed by N-acetylgalactosamine-6-sulfatase: GALNS (124511580).
3. (Gal)2 (GlcNAc)2 (S)2 <=> (Gal)1 (GlcNAc)2 (S)2. G01977 + H2O <=> G13073 + D-Galactose (R07807, EC 3.2.1.23). Catalysed by beta-galactosidase: GLB1 (124526988).
4. (Gal)1 (GlcNAc)2 (S)2 <=> (Gal)1 (GlcNAc)2 (S)1. G13073 + H2O <=> G13074 + Sulfate (R07808, EC 3.1.6.14). Catalysed by N-acetylglucosamine-6-sulfatase: GNS.
5. (Gal)1 (GlcNAc)2 (S)1 <=> (Gal)1 (GlcNAc)1 (S)1. G13074 + H2O <=> G01391 + N-Acetyl-D-glucosamine (R07809, EC 3.2.1.52). Catalysed by hexosaminidase: HEXA (124508424), HEXB (124518142).
  Alternative to steps 4-5: (Gal)1 (GlcNAc)2 (S)2 <=> (Gal)1 (GlcNAc)1 (S)1. G13073 + H2O <=> G01391 + N-Acetyl-D-glucosamine 6-sulfate (R07810, EC 3.2.1.52). Catalysed by hexosaminidase: HEXA, HEXB.

[Molybdenum cofactor biosynthesis, GTP => molybdenum cofactor (module M00880, complete in this genome)]
1. GTP <=> (8S)-3',8-Cyclo-7,8-dihydroguanosine 5'-triphosphate. GTP + S-Adenosyl-L-methionine + Reduced acceptor <=> (8S)-3',8-Cyclo-7,8-dihydroguanosine 5'-triphosphate + 5'-Deoxyadenosine + L-Methionine + Acceptor (R09394, EC 4.1.99.22). Catalysed by GTP 3',8-cyclase / cyclic pyranopterin monophosphate synthase: MOCS1 (124529339).
2. (8S)-3',8-Cyclo-7,8-dihydroguanosine 5'-triphosphate <=> Precursor Z. (8S)-3',8-Cyclo-7,8-dihydroguanosine 5'-triphosphate + H2O <=> Precursor Z + Diphosphate (R11372, EC 4.6.1.17). Catalysed by GTP 3',8-cyclase / cyclic pyranopterin monophosphate synthase: MOCS1.
3. Precursor Z <=> Molybdopterin. Precursor Z + 2 Thiocarboxy-[sulfur-carrier protein] <=> Molybdopterin + 2 Sulfur-carrier protein (R09395, EC 2.8.1.12). Catalysed by molybdopterin synthase catalytic subunit: MOCS2 (124521690).
4. Molybdopterin <=> Adenylated molybdopterin. ATP + Molybdopterin <=> Diphosphate + Adenylated molybdopterin (R09726, EC 2.7.7.75). Catalysed by gephyrin: GPHN (124512107).
5. Adenylated molybdopterin <=> Molybdoenzyme molybdenum cofactor. Adenylated molybdopterin + Molybdate <=> Molybdoenzyme molybdenum cofactor + AMP + H2O (R09735, EC 2.10.1.1). Catalysed by gephyrin: GPHN.

[Guanine ribonucleotide degradation, GMP => Urate (module M00959, complete in this genome)]
1. GMP <=> Guanosine. GMP + H2O <=> Guanosine + Orthophosphate (R01227, EC 3.1.3.5). Catalysed by 5'-nucleotidase: NT5DC4, NT5C1B, NT5C2, NT5C, NT5C1A, NT5M; 5'-nucleotidase: NT5E.
2. Guanosine <=> Guanine. Guanosine + Orthophosphate <=> Guanine + alpha-D-Ribose 1-phosphate (R02147, EC 2.4.2.1). Catalysed by purine-nucleoside phosphorylase: PNP; purine-nucleoside/S-methyl-5'-thioadenosine phosphorylase / adenosine deaminase: LACC1.
3. Guanine <=> Xanthine. Guanine + H2O <=> Xanthine + Ammonia (R01676, EC 3.5.4.3). Catalysed by guanine deaminase: GDA (124525032).
4. Xanthine <=> Urate. Reaction R02103 (124503607, 124503661), as in step 7 of module M00958. Alternatively: Reaction R02107 (124503607, 124503661), as in step 7 of module M00958.

[Thyroid hormone biosynthesis, tyrosine => triiodothyronine/thyroxine (module M00043, complete in this genome)]
1. L-Tyrosine <=> 3-Iodo-L-tyrosine. Hydroiodic acid + 3-Iodo-L-tyrosine <=> Iodine + L-Tyrosine (R03539, EC 1.11.1.8). Catalysed by thyroid peroxidase: TPO (124525761).
2. 3-Iodo-L-tyrosine <=> 3,5-Diiodo-L-tyrosine. Hydroiodic acid + 3,5-Diiodo-L-tyrosine <=> 3-Iodo-L-tyrosine + Iodine (R03973, EC 1.11.1.8). Catalysed by thyroid peroxidase: TPO.
3. 3,5-Diiodo-L-tyrosine <=> Triiodothyronine. 3-Iodo-L-tyrosine + 3,5-Diiodo-L-tyrosine + Hydrogen peroxide <=> Triiodothyronine + Dehydroalanine + 2 H2O (R03953, EC 1.11.1.8). Catalysed by thyroid peroxidase: TPO.
4. From the product of step 2: 3,5-Diiodo-L-tyrosine <=> Thyroxine. 2 3,5-Diiodo-L-tyrosine + Hydrogen peroxide <=> Thyroxine + Dehydroalanine + 2 H2O (R03208, EC 1.11.1.8). Catalysed by thyroid peroxidase: TPO.

[Methionine degradation (module M00035, complete in this genome)]
1. L-Methionine <=> S-Adenosyl-L-methionine. Reaction R00177 (MAT2A, MAT1A, MAT2B), as in step 1 of module M00034.
2. S-Adenosyl-L-methionine <=> S-Adenosyl-L-homocysteine. S-Adenosyl-L-methionine + DNA cytosine <=> S-Adenosyl-L-homocysteine + 5-Methylcytosine in DNA (R04858, EC 2.1.1.37). Catalysed by DNA (cytosine-5)-methyltransferase 1: DNMT1 (124523703); DNA (cytosine-5)-methyltransferase 3: DNMT3A (124503063).
3. S-Adenosyl-L-homocysteine <=> L-Homocysteine. S-Adenosyl-L-homocysteine + H2O <=> Adenosine + L-Homocysteine (R00192, EC 3.13.2.1). Catalysed by adenosylhomocysteinase: AHCY (124503748), AHCYL1 (124515331), AHCYL2 (124523232).
